AGORA2 Staphylococcus aureus ST228 16035: Drug metabolism
Organism: Staphylococcus aureus ST228 16035
4 reactions and 3 genes.

reaction | equation | compartment | EC | gene rule | PMID
5-aminosalicylic acid acetylation | 5-Aminosalicylic Acid (Mesalamine) [extracellular space] + Acetyl-CoA [cytosol] → N-Acetyl-5-Aminosalicylic Acid [extracellular space] + CoA [cytosol] | several | - | 1075079.3.2533_49.peg | -
Glycerone Phosphate Phosphohydrolase (Fostamatinib) | O2 [extracellular space] + R788 (Fostamatinib) [extracellular space] → CO2 [extracellular space] + H+ [cytosol] + phosphate [cytosol] + R406 [extracellular space] | several | - | 1075079.3.2461.peg | -
Cytidine Deaminase (Gemcitabine) | Gemcitabine + H2O + H+ → 2,2-Difluorodeoxyuridine + Ammonium | cytosol | - | 1075079.3.1431.peg | -
5-aminosalicylic acid acetylation | Acetyl-CoA [cytosol] + Isoniazid [extracellular space] ⇌ N-Acetylisoniazid [extracellular space] + CoA [cytosol] | several | - | 1075079.3.2533_49.peg | -

Genes: 1075079.3.2533_49.peg, 1075079.3.2461.peg, 1075079.3.1431.peg